Riboflavin metabolism in Butyrivibrio fibrisolvens
Subsystem of 831.0 (lanl/friendlyNets), a genome-scale metabolic model of Butyrivibrio fibrisolvens. It holds 9 reactions and 5 genes.
The model file names no subsystems; reactions are grouped by the subsystem or pathway that their identifiers have in BiGG, VMH, KEGG or MetaCyc, so a group may be only a fragment of its pathway.

1. D-ribulose 5-phosphate formate-lyase (L-3,4-dihydroxybutan-2-one 4-phosphate-forming), EC 4.1.99.12
   D-Ribulose5-phosphate => Formate + 3-4-dihydroxy-2-butanone4-phosphate + H+  (cytosol)
   Genes: WP_110072506.1

2. 5-amino-6-(D-ribitylamino)uracil butanedionetransferase, EC 2.5.1.78
   4--1-D-Ribitylamino-5-aminouracil + 3-4-dihydroxy-2-butanone4-phosphate => 6-7-Dimethyl-8--1-D-ribityllumazine + 2 H2O + Phosphate + H+  (cytosol)
   Genes: WP_022757330.1

3. 6,7-Dimethyl-8-(1-D-ribityl)lumazine:6,7-dimethyl-8-(1-D-ribityl)lumazine 2,3-butanediyltransferase, EC 2.5.1.9
   H+ + 2 6-7-Dimethyl-8--1-D-ribityllumazine => Riboflavin + 4--1-D-Ribitylamino-5-aminouracil  (cytosol)
   Genes: WP_110072505.1

4. ATP:riboflavin 5'-phosphotransferase, EC 2.7.1.26
   Riboflavin + ATP => FMN + ADP + H+  (cytosol)
   Genes: WP_110074283.1

5. ATP:FMN adenylyltransferase, EC 2.7.7.2
   ATP + FMN => FAD + PPi  (cytosol)
   Genes: WP_110074283.1

6. GTP 7,8-8,9-dihydrolase (diphosphate-forming), EC 3.5.4.25
   GTP + 3 H2O => 2,5-Diamino-6-(5'-phosphoribosylamino)-4-pyrimidineone + PPi + Formate + 3 H+  (cytosol)
   Genes: WP_110072506.1

7. 2,5-Diamino-6-hydroxy-4-(5-phosphoribosylamino)-pyrimidine 2-aminohydrolase, EC 3.5.4.26
   H2O + H+ + 2,5-Diamino-6-(5'-phosphoribosylamino)-4-pyrimidineone => 5-Amino-6--5-phosphoribosylaminouracil + NH3  (cytosol)
   Genes: WP_242994455.1

8. 5-amino-6-(5-phosphoribitylamino)uracil:NADP+ 1'-oxidoreductase, EC 1.1.1.193
   5-Amino-6--5-phosphoribitylaminouracil + NADP <=> NADPH + H+ + 5-Amino-6--5-phosphoribosylaminouracil  (cytosol)
   Genes: WP_242994455.1

9. 2,5-diamino-6-ribitylamino-4(3H)-pyrimidinone 5'-phosphate deaminase, EC 3.5.4.-
   2,5-diamino-6-ribitylamino-4(3H)-pyrimidinone 5'-phosphate + H2O + H+ => NH3 + 5-Amino-6--5-phosphoribitylaminouracil  (cytosol)
   Genes: WP_242994455.1

Genes: WP_110072506.1, WP_110074283.1, WP_022757330.1, WP_110072505.1, WP_242994455.1